Microbial metabolism in diverse environments - Vigna angularis (adzuki bean) (part 2 of 2)
KEGG pathway var01120
Organism: Vigna angularis (adzuki bean) (Eukaryotes > Plants > Eudicots > Pea family)
Derived from the reference map by orthology, which does not show that the pathway is active here.

Further reactions
  L-Glutamyl-tRNA(Glu) <=> (S)-4-Amino-5-oxopentanoate. L-Glutamyl-tRNA(Glu) + NADPH + H+ <=> (S)-4-Amino-5-oxopentanoate + tRNA(Glu) + NADP+ (R04109, EC 1.2.1.70). Catalysed by glutamyl-tRNA reductase: 108322822, 108331868, 108332504.
  (S)-4-Amino-5-oxopentanoate <=> 5-Aminolevulinate. 5-Aminolevulinate <=> (S)-4-Amino-5-oxopentanoate (R02272, EC 5.4.3.8). Catalysed by glutamate-1-semialdehyde 2,1-aminomutase: 108331853.
  5-Aminolevulinate <=> Porphobilinogen. 2 5-Aminolevulinate <=> Porphobilinogen + 2 H2O (R00036, EC 4.2.1.24). Catalysed by porphobilinogen synthase: 108331727.
  Porphobilinogen <=> Hydroxymethylbilane. 4 Porphobilinogen + H2O <=> Hydroxymethylbilane + 4 Ammonia (R00084, EC 2.5.1.61). Catalysed by hydroxymethylbilane synthase: 108319129, 108320790.
  Hydroxymethylbilane <=> Uroporphyrinogen III. Hydroxymethylbilane <=> Uroporphyrinogen III + H2O (R03165, EC 4.2.1.75). Catalysed by uroporphyrinogen-III synthase: 108341123.
  Uroporphyrinogen III <=> Precorrin 2. 2 S-Adenosyl-L-methionine + Uroporphyrinogen III <=> 2 S-Adenosyl-L-homocysteine + Precorrin 2 (R03194, EC 2.1.1.107). Catalysed by uroporphyrin-III C-methyltransferase: 108332358.
  Isocitrate <=> Glyoxylate. Isocitrate <=> Succinate + Glyoxylate (R00479, EC 4.1.3.1). Catalysed by isocitrate/methylisocitrate lyase: 108339601.
  Isocitrate <=> 2-Oxoglutarate. Isocitrate + NAD+ <=> 2-Oxoglutarate + CO2 + NADH + H+ (R00709, EC 1.1.1.41). Catalysed by isocitrate dehydrogenase (NAD+): 108322751, 108326454, 108333239, 108335968, 108335969.
  3-Phospho-D-glycerate <=> 3-Phosphonooxypyruvate. 3-Phospho-D-glycerate + NAD+ <=> 3-Phosphonooxypyruvate + NADH + H+ (R01513, EC 1.1.1.95). Catalysed by D-3-phosphoglycerate dehydrogenase / 2-oxoglutarate reductase: 108326322, 108338527.
  D-Glyceraldehyde 3-phosphate <=> 3-Phospho-D-glycerate. D-Glyceraldehyde 3-phosphate + NADP+ + H2O <=> 3-Phospho-D-glycerate + NADPH + H+ (R01058, EC 1.2.1.9). Catalysed by glyceraldehyde-3-phosphate dehydrogenase (NADP+): 108321255, 108337515.
  D-Fructose 6-phosphate <=> D-Fructose 1,6-bisphosphate. Diphosphate + D-Fructose 6-phosphate <=> Orthophosphate + D-Fructose 1,6-bisphosphate (R00764, EC 2.7.1.90). Catalysed by diphosphate-dependent phosphofructokinase: 108321367, 108335964, 108341758.
  D-Ribose 5-phosphate <=> 5-Phospho-alpha-D-ribose 1-diphosphate. ATP + D-Ribose 5-phosphate <=> AMP + 5-Phospho-alpha-D-ribose 1-diphosphate (R01049, EC 2.7.6.1). Catalysed by ribose-phosphate pyrophosphokinase: 108330284, 108347425.
  L-Pipecolate <=> (S)-2,3,4,5-Tetrahydropyridine-2-carboxylate. L-Pipecolate + Oxygen <=> (S)-2,3,4,5-Tetrahydropyridine-2-carboxylate + Hydrogen peroxide (R02204, EC 1.5.3.7). Catalysed by sarcosine oxidase / L-pipecolate oxidase: 108330851.
  L-2-Aminoadipate 6-semialdehyde <=> L-2-Aminoadipate. L-2-Aminoadipate 6-semialdehyde + NAD+ + H2O <=> L-2-Aminoadipate + NADH + H+ (R03102, EC 1.2.1.31). Catalysed by aldehyde dehydrogenase family 7 member A1: 108331606.
  L-2-Aminoadipate 6-semialdehyde <=> L-2-Aminoadipate. L-2-Aminoadipate 6-semialdehyde + NADP+ + H2O <=> L-2-Aminoadipate + NADPH + H+ (R03103, EC 1.2.1.31). Catalysed by aldehyde dehydrogenase family 7 member A1: 108331606.
  L-Serine <=> O-Acetyl-L-serine. L-Serine + Acetyl-CoA <=> O-Acetyl-L-serine + CoA (R00586, EC 2.3.1.30). Catalysed by serine O-acetyltransferase: 108322608, 108334667, 108337337, 108340002, 108341788.
  Hydrogen sulfide + O-Acetyl-L-serine <=> Acetate + L-Cysteine. O-Acetyl-L-serine + Hydrogen sulfide <=> L-Cysteine + Acetate (R00897, EC 2.5.1.47). Catalysed by cysteine synthase: 108319732, 108320871, 108338537, 108343599, 108343778, 108345821; L-3-cyanoalanine synthase/ cysteine synthase: 108329722.
  L-Serine <=> 5,10-Methylenetetrahydromethanopterin. L-Serine + 5,6,7,8-Tetrahydromethanopterin <=> 5,10-Methylenetetrahydromethanopterin + Glycine + H2O (R09099, EC 2.1.2.1). Catalysed by glycine hydroxymethyltransferase: 108319054, 108323253, 108323873, 108329848, 108338307, 108343036, 108343402, 108345934.
  2-Phospho-D-glycerate <=> 3-Phospho-D-glycerate (R01518, EC 5.4.2.11, 5.4.2.12). Catalysed by 2,3-bisphosphoglycerate-dependent phosphoglycerate mutase: 108318739, 108339940; 2,3-bisphosphoglycerate-independent phosphoglycerate mutase: 108329339; 2,3-bisphosphoglycerate-dependent phosphoglycerate mutase: 108322667, 108322676.
  alpha-D-Glucose 6-phosphate <=> beta-D-Fructose 6-phosphate (R02740, EC 5.3.1.9). Catalysed by glucose-6-phosphate isomerase: 108320285, 108331544, 108336279, 108343450.
  Homogentisate <=> 4-Maleylacetoacetate. Homogentisate + Oxygen <=> 4-Maleylacetoacetate (R02519, EC 1.13.11.5). Catalysed by homogentisate 1,2-dioxygenase: 108340759.
  4-Maleylacetoacetate <=> 4-Fumarylacetoacetate (R03181, EC 5.2.1.2). Catalysed by maleylacetoacetate isomerase: 108326179, 108345362, 108347140.
  3-Fumarylpyruvate <=> Fumarate + Pyruvate. 3-Fumarylpyruvate + H2O <=> Fumarate + Pyruvate (R01085, EC 3.7.1.5). Catalysed by acylpyruvate hydrolase: 108343559.
  Formate <=> CO2. Formate + NAD+ <=> H+ + CO2 + NADH (R00519, EC 1.17.1.9). Catalysed by formate dehydrogenase: 108344688, 108346031.
  S-(Hydroxymethyl)glutathione <=> S-Formylglutathione. S-(Hydroxymethyl)glutathione + NAD+ <=> S-Formylglutathione + NADH + H+ (R06983, EC 1.1.1.284). Catalysed by S-(hydroxymethyl)glutathione dehydrogenase / alcohol dehydrogenase: 108319979, 108323015, 108324969, 108338270, 108339775.
  S-Formylglutathione <=> Formate. S-Formylglutathione + H2O <=> Formate + Glutathione (R00527, EC 3.1.2.12). Catalysed by S-formylglutathione hydrolase: 108326534.
  D-Gluconic acid <=> 6-Phospho-D-gluconate. ATP + D-Gluconic acid <=> ADP + 6-Phospho-D-gluconate (R01737, EC 2.7.1.12). Catalysed by gluconokinase: 108321416.
  L-Aspartate 4-semialdehyde <=> (2S,4S)-4-Hydroxy-2,3,4,5-tetrahydrodipicolinate. L-Aspartate 4-semialdehyde + Pyruvate <=> (2S,4S)-4-Hydroxy-2,3,4,5-tetrahydrodipicolinate + H2O (R10147, EC 4.3.3.7). Catalysed by 4-hydroxy-tetrahydrodipicolinate synthase: 108329759, 108335934.
  Xanthine <=> Urate. Xanthine + NAD+ + H2O <=> Urate + NADH + H+ (R02103, EC 1.17.1.4). Catalysed by xanthine dehydrogenase/oxidase: 108333356.
  Urate <=> 5-Hydroxyisourate. Urate + Oxygen + H2O <=> 5-Hydroxyisourate + Hydrogen peroxide (R02106, EC 1.7.3.3). Catalysed by urate oxidase: 108326630.
  5-Hydroxyisourate <=> 5-Hydroxy-2-oxo-4-ureido-2,5-dihydro-1H-imidazole-5-carboxylate. 5-Hydroxyisourate + H2O <=> 5-Hydroxy-2-oxo-4-ureido-2,5-dihydro-1H-imidazole-5-carboxylate (R06601, EC 3.5.2.17). Catalysed by hydroxyisourate hydrolase: 108324170, 108325923, 108325924.
  (S)-Allantoin <=> Allantoate. (S)-Allantoin + H2O <=> Allantoate (R02425, EC 3.5.2.5). Catalysed by allantoinase: 108342848, 108342850.
  Urea <=> HCO3- + Ammonia. Urea + 2 H2O <=> HCO3- + 2 Ammonia (R13420, EC 3.5.1.5). Catalysed by urease: 108326849.
  Ammonia <=> L-Glutamine. ATP + L-Glutamate + Ammonia <=> ADP + Orthophosphate + L-Glutamine (R00253, EC 6.3.1.2). Catalysed by glutamine synthetase: 108329138, 108338323, 108338417, 108343080, 108345471.
  (S)-Ureidoglycolate <=> Ammonia + CO2. (S)-Ureidoglycolate + H2O <=> Glyoxylate + 2 Ammonia + CO2 (R00469, EC 3.5.1.116). Catalysed by ureidoglycolate amidohydrolase: 108324130.
  Allantoate <=> (S)-Ureidoglycine. Allantoate + H2O <=> (S)-Ureidoglycine + Ammonia + CO2 (R02423, EC 3.5.3.9). Catalysed by allantoate deiminase: 108321145.
  (S)-Ureidoglycine <=> (S)-Ureidoglycolate. (S)-Ureidoglycine + H2O <=> (S)-Ureidoglycolate + Ammonia (R05554, EC 3.5.3.26). Catalysed by (S)-ureidoglycine aminohydrolase: 108319681.
  1,3,7-Trimethyluric acid <=> 3,6,8-Trimethylallantoin. 1,3,7-Trimethyluric acid + Oxygen + 2 H2O <=> 3,6,8-Trimethylallantoin + CO2 + Hydrogen peroxide (R07981, EC 1.7.3.3). Catalysed by urate oxidase: 108326630.
  Acrylic acid <=> Acrylamide. Acrylic acid + Ammonia <=> Acrylamide + H2O (R05551, EC 3.5.1.4). Catalysed by amidase: 108338260, 108345828.
  Sulfate <=> Adenylyl sulfate. ADP + Sulfate <=> Orthophosphate + Adenylyl sulfate (R00530, EC 2.7.7.5). Catalysed by sulfate adenylyltransferase (ADP) / adenylylsulfatase: 108335357.
  3'-Phosphoadenylyl sulfate <=> Adenylyl sulfate. 3'-Phosphoadenylyl sulfate + H2O <=> Adenylyl sulfate + Orthophosphate (R00508, EC 3.1.3.7). Catalysed by 3'(2'), 5'-bisphosphate nucleotidase: 108334998, 108340581, 108341022, 108341228; 3'(2'), 5'-bisphosphate nucleotidase / inositol polyphosphate 1-phosphatase: 108347870.
  Sulfite <=> Sulfate. Sulfite + Oxygen + H2O <=> Sulfate + Hydrogen peroxide (R00533, EC 1.8.3.1). Catalysed by sulfite oxidase: 108345677.
  Sulfite <=> Adenylyl sulfate. AMP + Sulfite + Glutathione disulfide <=> Adenylyl sulfate + 2 Glutathione (R05717, EC 1.8.4.9). Catalysed by adenylyl-sulfate reductase (glutathione): 108336023, 108343304.
  S-Sulfanylglutathione <=> Sulfite. S-Sulfanylglutathione + Oxygen + H2O <=> Glutathione + Sulfite (R08678, EC 1.13.11.18). Catalysed by sulfur dioxygenase: 108332369.
  Methanethiol <=> Hydrogen sulfide. Methanethiol + Oxygen + H2O <=> Hydrogen sulfide + Formaldehyde + Hydrogen peroxide (R01851, EC 1.8.3.4). Catalysed by methanethiol oxidase: 108319061.
  Thiosulfate <=> Sulfite. Thiosulfate + Cyanide ion <=> Sulfite + Thiocyanate (R01931, EC 2.8.1.1). Catalysed by thiosulfate/3-mercaptopyruvate sulfurtransferase: 108334269.
  D-Glucose 1-phosphate <=> UDP-glucose. UTP + D-Glucose 1-phosphate <=> Diphosphate + UDP-glucose (R00289, EC 2.7.7.64, 2.7.7.9). Catalysed by UTP--glucose-1-phosphate uridylyltransferase: 108331699, 108338337; UDP-sugar pyrophosphorylase: 108332148.
  UDP-glucose <=> UDP-glucuronate. UDP-glucose + H2O + 2 NAD+ <=> UDP-glucuronate + 2 NADH + 2 H+ (R00286, EC 1.1.1.22). Catalysed by UDPglucose 6-dehydrogenase: 108329280, 108332364, 108332572, 108343265, 108345931.
  O-Phospho-L-serine <=> L-Serine. O-Phospho-L-serine + H2O <=> L-Serine + Orthophosphate (R00582, EC 3.1.3.3). Catalysed by phosphoserine phosphatase: 108346217.
  Ethanol <=> Acetaldehyde. Ethanol + NADP+ <=> Acetaldehyde + NADPH + H+ (R00746, EC 1.1.1.2). Catalysed by alcohol dehydrogenase (NADP+): 108318801, 108326969, 108345706, 108346216, 108346848, 108346897, 108348013.
  Ethanol <=> Acetaldehyde. Ethanol + NAD+ <=> Acetaldehyde + NADH + H+ (R00754, EC 1.1.1.1). Catalysed by alcohol dehydrogenase: 108327711, 108346073, 108347179; S-(hydroxymethyl)glutathione dehydrogenase / alcohol dehydrogenase: 108319979, 108323015, 108324969, 108338270, 108339775; alcohol dehydrogenase class-P: 108331990, 108338286, 108338292.
  D-Fructose 1-phosphate <=> Glycerone phosphate. D-Fructose 1-phosphate <=> Glycerone phosphate + D-Glyceraldehyde (R02568, EC 4.1.2.13). Catalysed by fructose-bisphosphate aldolase, class I: 108325605, 108326500, 108327571, 108329476, 108332167, 108336384, 108338249, 108340486.
  alpha-D-Glucose <=> beta-D-Glucose (R01602, EC 5.1.3.3). Catalysed by aldose 1-epimerase: 108327792, 108339857, 108344508, 108344651, 108344944.
  beta-D-Glucose <=> beta-D-Glucose 6-phosphate. ATP + beta-D-Glucose <=> ADP + beta-D-Glucose 6-phosphate (R01600, EC 2.7.1.1). Catalysed by hexokinase: 108320452, 108320825, 108337213, 108339182, 108340708, 108343714, 108347521.
  alpha-D-Glucose <=> alpha-D-Glucose 6-phosphate. ATP + alpha-D-Glucose <=> ADP + alpha-D-Glucose 6-phosphate (R01786, EC 2.7.1.1). Catalysed by hexokinase: 108320452, 108320825, 108337213, 108339182, 108340708, 108343714, 108347521.
  D-Glucose 1-phosphate <=> alpha-D-Glucose 6-phosphate (R00959, EC 5.4.2.2). Catalysed by phosphoglucomutase: 108323161, 108325822.
  Benzoyl phosphate <=> Benzoate. Benzoyl phosphate + H2O <=> Benzoate + Orthophosphate (R01421, EC 3.6.1.7). Catalysed by acylphosphatase: 108325238.
  D-Glucuronate <=> D-Glucuronate 1-phosphate. ATP + D-Glucuronate <=> ADP + D-Glucuronate 1-phosphate (R01476, EC 2.7.1.43). Catalysed by glucuronokinase: 108343826.
  D-Glucuronate 1-phosphate <=> UDP-glucuronate. UTP + D-Glucuronate 1-phosphate <=> Diphosphate + UDP-glucuronate (R01381, EC 2.7.7.64). Catalysed by UDP-sugar pyrophosphorylase: 108332148.
  Pyridoxine <=> Pyridoxal. Pyridoxine + NADP+ <=> Pyridoxal + NADPH + H+ (R01708, EC 1.1.1.65). Catalysed by pyridoxine 4-dehydrogenase: 108330074.
  Pyridoxamine <=> Pyridoxal. Pyridoxamine + H2O + Oxygen <=> Pyridoxal + Ammonia + Hydrogen peroxide (R01710, EC 1.4.3.5). Catalysed by pyridoxamine 5'-phosphate oxidase: 108319240; pyridoxal 5'-phosphate synthase / NAD(P)H-hydrate epimerase: 108331858.
  Pyridoxine <=> Pyridoxal. Pyridoxine + Oxygen <=> Pyridoxal + Hydrogen peroxide (R01711, EC 1.4.3.5). Catalysed by pyridoxamine 5'-phosphate oxidase: 108319240; pyridoxal 5'-phosphate synthase / NAD(P)H-hydrate epimerase: 108331858.
  L-Homoserine <=> O-Phospho-L-homoserine. ATP + L-Homoserine <=> ADP + O-Phospho-L-homoserine (R01771, EC 2.7.1.39). Catalysed by homoserine kinase: 108320156, 128194235.
  O-Phospho-L-homoserine <=> L-Threonine. O-Phospho-L-homoserine + H2O <=> L-Threonine + Orthophosphate (R01466, EC 4.2.3.1). Catalysed by threonine synthase: 108334398, 128194928.
  L-Threonine <=> Glycine. L-Threonine <=> Glycine + Acetaldehyde (R00751, EC 4.1.2.48). Catalysed by threonine aldolase: 108323130, 108344767.
  L-Homoserine <=> L-Aspartate 4-semialdehyde. L-Homoserine + NAD+ <=> L-Aspartate 4-semialdehyde + NADH + H+ (R01773, EC 1.1.1.3). Catalysed by bifunctional aspartokinase / homoserine dehydrogenase 1: 108319065, 108345059.
  L-Homoserine <=> L-Aspartate 4-semialdehyde. L-Homoserine + NADP+ <=> L-Aspartate 4-semialdehyde + NADPH + H+ (R01775, EC 1.1.1.3). Catalysed by bifunctional aspartokinase / homoserine dehydrogenase 1: 108319065, 108345059.
  Pectin <=> Pectate. Pectin + n H2O <=> n Methanol + Pectate (R02362, EC 3.1.1.11). Catalysed by pectinesterase: 108319917, 108319920, 108319943, 108321110, 108322337, 108323761, 108324680, 108324681, 108324684, 108324693, 108325407, 108325640, 108326934, 108327622, 108327623, 108327624, 108327635, 108327636, 108327725, 108328163, 108330033, 108330599, 108330693, 108331174, 108332083, 108332858, 108333112, 108333819, 108333970, 108335014, 108335015, 108337876, 108337886, 108339177, 108339195, 108340269, 108340869, 108341535, 108341838, 108342132, 108343836, 108343929, 108344001, 108344003, 108344537, 108345173, 108346922, 108347495, 108347802, 108347803, 128194034.
  Pectate <=> Digalacturonate. Pectate + H2O <=> Digalacturonate + Pectate (R02360, EC 3.2.1.15). Catalysed by polygalacturonase: 108318975, 108325597, 108327464, 108327482, 108327620, 108328679, 108333651, 108333772, 108340121, 108345404, 108346769, 108346770, 108346774, 108347194, 108347242, 108347275, 108347296, 108347468.
  Digalacturonate <=> D-Galacturonate. Digalacturonate + H2O <=> 2 D-Galacturonate (R07413, EC 3.2.1.67). Catalysed by galacturan 1,4-alpha-galacturonidase: 108318675, 108322247, 108324589, 108324747, 108334378, 108334910, 128195934.
  Pectate <=> 4-(4-Deoxy-alpha-D-gluc-4-enuronosyl)-D-galacturonate. Pectate <=> 4-(4-Deoxy-alpha-D-gluc-4-enuronosyl)-D-galacturonate + Pectate (R02361, EC 4.2.2.2). Catalysed by pectate lyase: 108322452, 108324302, 108324725, 108325066, 108325206, 108326483, 108326560, 108326989, 108327030, 108327102, 108327940, 108328659, 108329165, 108330198, 108330589, 108335586, 108340157, 108340219, 108341635, 108342120, 108344199, 108344201, 108344202, 108344551, 108344552, 108345000, 108345298.
  (S)-Lactate <=> Pyruvate. (S)-Lactate + NAD+ <=> Pyruvate + NADH + H+ (R00703, EC 1.1.1.27). Catalysed by L-lactate dehydrogenase: 108330801, 108334756.
  6-Hydroxyhexanoic acid <=> Adipate semialdehyde. 6-Hydroxyhexanoic acid + NADP+ <=> Adipate semialdehyde + NADPH + H+ (R05231, EC 1.1.1.2). Catalysed by alcohol dehydrogenase (NADP+): 108318801, 108326969, 108345706, 108346216, 108346848, 108346897, 108348013.
  LL-2,6-Diaminoheptanedioate <=> meso-2,6-Diaminoheptanedioate (R02735, EC 5.1.1.7). Catalysed by diaminopimelate epimerase: 108329479.
  meso-2,6-Diaminoheptanedioate <=> L-Lysine. meso-2,6-Diaminoheptanedioate <=> L-Lysine + CO2 (R00451, EC 4.1.1.20). Catalysed by diaminopimelate decarboxylase: 108322461.
  3-Hydroxy-3-(4-methylpent-3-en-1-yl)glutaryl-CoA <=> 7-Methyl-3-oxo-6-octenoyl-CoA. 3-Hydroxy-3-(4-methylpent-3-en-1-yl)glutaryl-CoA <=> 7-Methyl-3-oxo-6-octenoyl-CoA + Acetate (R08090, EC 4.1.3.4). Catalysed by hydroxymethylglutaryl-CoA lyase: 108319805, 108329406, 108337445.
  (2E)-5-Methylhexa-2,4-dienoyl-CoA <=> 3-Hydroxy-5-methylhex-4-enoyl-CoA. (2E)-5-Methylhexa-2,4-dienoyl-CoA + H2O <=> 3-Hydroxy-5-methylhex-4-enoyl-CoA (R08093, EC 4.2.1.17). Catalysed by enoyl-CoA hydratase: 108331591.
  O-Phospho-L-serine <=> 3-Phosphonooxypyruvate. O-Phospho-L-serine + 2-Oxoglutarate <=> 3-Phosphonooxypyruvate + L-Glutamate (R04173, EC 2.6.1.52). Catalysed by phosphoserine aminotransferase: 108334562, 108337776.
  2,3,4,5-Tetrahydrodipicolinate <=> (2S,4S)-4-Hydroxy-2,3,4,5-tetrahydrodipicolinate. 2,3,4,5-Tetrahydrodipicolinate + NAD+ + H2O <=> (2S,4S)-4-Hydroxy-2,3,4,5-tetrahydrodipicolinate + NADH + H+ (R04198, EC 1.17.1.8). Catalysed by 4-hydroxy-tetrahydrodipicolinate reductase: 108327719.
  2,3,4,5-Tetrahydrodipicolinate <=> (2S,4S)-4-Hydroxy-2,3,4,5-tetrahydrodipicolinate. 2,3,4,5-Tetrahydrodipicolinate + NADP+ + H2O <=> (2S,4S)-4-Hydroxy-2,3,4,5-tetrahydrodipicolinate + NADPH + H+ (R04199, EC 1.17.1.8). Catalysed by 4-hydroxy-tetrahydrodipicolinate reductase: 108327719.
  Chloroacetaldehyde <=> Chloroacetic acid. Chloroacetaldehyde + NAD+ + H2O <=> Chloroacetic acid + NADH + H+ (R05286, EC 1.2.1.3). Catalysed by aldehyde dehydrogenase (NAD+): 108319579, 108321467, 108323694, 108323921, 108332188, 108334187, 108335268, 108338579, 108342198, 108346120.
  trans-3-Chloro-2-propene-1-ol <=> trans-3-Chloroallyl aldehyde. trans-3-Chloro-2-propene-1-ol + NAD+ <=> trans-3-Chloroallyl aldehyde + NADH + H+ (R05233, EC 1.1.1.1). Catalysed by alcohol dehydrogenase: 108327711, 108346073, 108347179; S-(hydroxymethyl)glutathione dehydrogenase / alcohol dehydrogenase: 108319979, 108323015, 108324969, 108338270, 108339775.
  trans-3-Chloroallyl aldehyde <=> trans-3-Chloroacrylic acid. trans-3-Chloroallyl aldehyde + H2O <=> trans-3-Chloroacrylic acid + 2 H+ (R05237, EC 1.2.1.3). Catalysed by aldehyde dehydrogenase (NAD+): 108319579, 108321467, 108323694, 108323921, 108332188, 108334187, 108335268, 108338579, 108342198, 108346120.
  cis-3-Chloro-2-propene-1-ol <=> cis-3-Chloroallyl aldehyde. cis-3-Chloro-2-propene-1-ol + NAD+ <=> cis-3-Chloroallyl aldehyde + NADH + H+ (R05234, EC 1.1.1.1). Catalysed by alcohol dehydrogenase: 108327711, 108346073, 108347179; S-(hydroxymethyl)glutathione dehydrogenase / alcohol dehydrogenase: 108319979, 108323015, 108324969, 108338270, 108339775.
  cis-3-Chloroallyl aldehyde <=> cis-3-Chloroacrylic acid. cis-3-Chloroallyl aldehyde + H2O <=> cis-3-Chloroacrylic acid + 2 H+ (R05238, EC 1.2.1.3). Catalysed by aldehyde dehydrogenase (NAD+): 108319579, 108321467, 108323694, 108323921, 108332188, 108334187, 108335268, 108338579, 108342198, 108346120.
  1-Hydroxymethylnaphthalene <=> 1-Naphthaldehyde. 1-Hydroxymethylnaphthalene + NAD+ <=> 1-Naphthaldehyde + NADH + H+ (R06917, EC 1.1.1.1). Catalysed by alcohol dehydrogenase: 108327711, 108346073, 108347179; S-(hydroxymethyl)glutathione dehydrogenase / alcohol dehydrogenase: 108319979, 108323015, 108324969, 108338270, 108339775.
  (2-Naphthyl)methanol <=> 2-Naphthaldehyde. (2-Naphthyl)methanol + NAD+ <=> 2-Naphthaldehyde + NADH + H+ (R06927, EC 1.1.1.1). Catalysed by alcohol dehydrogenase: 108327711, 108346073, 108347179; S-(hydroxymethyl)glutathione dehydrogenase / alcohol dehydrogenase: 108319979, 108323015, 108324969, 108338270, 108339775.
  2-Phenylacetamide <=> Phenylacetic acid. 2-Phenylacetamide + H2O <=> Phenylacetic acid + Ammonia (R02540, EC 3.5.1.4). Catalysed by amidase: 108338260, 108345828.
  Benzamide <=> Benzoate. Benzamide + H2O <=> Benzoate + Ammonia (R05590, EC 3.5.1.4). Catalysed by amidase: 108338260, 108345828.
  (R)-Lactate <=> Methylglyoxal. (R)-Lactate <=> Methylglyoxal + H2O (R09796, EC 4.2.1.130). Catalysed by D-lactate dehydratase: 108340996.

Other genes on the map
  108323913: probable isoprenylcysteine alpha-carbonyl methylesterase ICMEL2 [K15889; EC 3.1.1.-]
  108345945: isoprenylcysteine alpha-carbonyl methylesterase ICME [K15889; EC 3.1.1.-]

Modules complete in this genome
  Pentose phosphate pathway (Pentose phosphate cycle) (M00004)
  Pentose phosphate pathway, oxidative phase, glucose-6P => ribulose-5P (M00006)
  Pentose phosphate pathway, non-oxidative phase, fructose-6P => ribose-5P (M00007)
  C4-dicarboxylic acid cycle, phosphoenolpyruvate carboxykinase type (M00170)
  C4-dicarboxylic acid cycle, NAD - malic enzyme type (M00171)
  C4-dicarboxylic acid cycle, NADP - malic enzyme type (M00172)
  Assimilatory nitrate reduction, nitrate => ammonia (M00531)
  CAM (Crassulacean acid metabolism), dark (M00168)
  Reductive pentose phosphate cycle (Calvin cycle) (M00165)
  CAM (Crassulacean acid metabolism), light (M00169)
